One subsystem of Bifidobacterium longum longum CCUG 52486 (cgj-tang/MAMBO_MCMC_run), a genome-scale metabolic model of Bifidobacterium longum: 14 reactions and 3 genes.
The model file names no subsystems; reactions are grouped by the subsystem or pathway that their identifiers have in BiGG, VMH, KEGG or MetaCyc, so a group may be only a fragment of its pathway.

1. Peptidoglycan subunit synthesis
   Peptidoglycan polymer (n-1 subunits) + H+ + Undecaprenyl-diphospho-N-acetylmuramoyl-(N-acetylglucosamine)-L-ala-D-glu-meso-2,6-diaminopimeloyl-D-ala-D-ala => Peptidoglycan polymer (n subunits) + CO2 + Undecaprenyl diphosphate  (cytosol)
   Genes: 0000000.0.peg.480

2. Minor teichoic acid synthesis (n=30)
   H2O + 30 UDP-N-acetyl-D-galactosamine(2-) + 30 UDPglucose <=> minor teichoic acid (acetylgalactosamine glucose phosphate, n=30) + 30 UDP + 30 UMP  (cytosol)

3. myristoyl-lipoteichoic acid synthesis (n=24), linked, N-acetylglucosamine substituted, EC 2.7.8.-
   Myristoyllipoteichoic acid (n=24), linked, unsubstituted + 24 UDP-N-acetyl-alpha-D-glucosamine(2-) <=> 24 H+ + Myristoyllipoteichoic acid (n=24), linked, N-acetyl-D-glucosamine + 24 UDP  (cytosol)
   Genes: 0000000.0.peg.1275

4. palmitoyl-lipoteichoic acid synthesis (n=24), linked, N-acetylglucosamine substituted, EC 2.7.8.-
   Palmitoyllipoteichoic acid (n=24), linked, unsubstituted + 24 UDP-N-acetyl-alpha-D-glucosamine(2-) <=> 24 H+ + Palmitoyllipoteichoic acid (n=24), linked, N-acetyl-D-glucosamine + 24 UDP  (cytosol)
   Genes: 0000000.0.peg.1275

5. stearoyl-lipoteichoic acid synthesis (n=24), linked, N-acetylglucosamine substituted, EC 2.7.8.-
   Stearoyllipoteichoic acid (n=24), linked, unsubstituted + 24 UDP-N-acetyl-alpha-D-glucosamine(2-) <=> 24 H+ + Stearoyllipoteichoic acid (n=24), linked, N-acetyl-D-glucosamine + 24 UDP  (cytosol)
   Genes: 0000000.0.peg.1275

6. anteisopentadecanoyl-lipoteichoic acid synthesis (n=24), linked, N-acetylglucosamine substituted, EC 2.7.8.-
   Anteisopentadecanoyllipoteichoic acid (n=24), linked, unsubstituted + 24 UDP-N-acetyl-alpha-D-glucosamine(2-) <=> Anteisopentadecanoyllipoteichoic acid (n=24), linked, N-acetyl-D-glucosamine + 24 H+ + 24 UDP  (cytosol)
   Genes: 0000000.0.peg.1275

7. anteisoheptadecanoyl-lipoteichoic acid synthesis (n=24), linked, N-acetylglucosamine substituted, EC 2.7.8.-
   Anteisoheptadecanoyllipoteichoic acid (n=24), linked, unsubstituted + 24 UDP-N-acetyl-alpha-D-glucosamine(2-) <=> Anteisoheptadecanoyllipoteichoic acid (n=24), linked, N-acetyl-D-glucosamine + 24 H+ + 24 UDP  (cytosol)
   Genes: 0000000.0.peg.1275

8. isotetradecanoyl-lipoteichoic acid synthesis (n=24), linked, N-acetylglucosamine substituted, EC 2.7.8.-
   Isotetradecanoyllipoteichoic acid (n=24), linked, unsubstituted + 24 UDP-N-acetyl-alpha-D-glucosamine(2-) <=> 24 H+ + Isotetradecanoyllipoteichoic acid (n=24), linked, N-acetyl-D-glucosamine + 24 UDP  (cytosol)
   Genes: 0000000.0.peg.1275

9. isopentadecanoyl-lipoteichoic acid synthesis (n=24), linked, N-acetylglucosamine substituted, EC 2.7.8.-
   Isopentadecanoyllipoteichoic acid (n=24), linked, unsubstituted + 24 UDP-N-acetyl-alpha-D-glucosamine(2-) <=> 24 H+ + Isopentadecanoyllipoteichoic acid (n=24), linked, N-acetyl-D-glucosamine + 24 UDP  (cytosol)
   Genes: 0000000.0.peg.1275

10. isohexadecanoyl-lipoteichoic acid synthesis (n=24), linked, N-acetylglucosamine substituted, EC 2.7.8.-
   Isohexadecanoyllipoteichoic acid (n=24), linked, unsubstituted + 24 UDP-N-acetyl-alpha-D-glucosamine(2-) <=> 24 H+ + Isohexadecanoyllipoteichoic acid (n=24), linked, N-acetyl-D-glucosamine + 24 UDP  (cytosol)
   Genes: 0000000.0.peg.1275

11. isoheptadecanoyl-lipoteichoic acid synthesis (n=24), linked, N-acetylglucosamine substituted, EC 2.7.8.-
   Isoheptadecanoyllipoteichoic acid (n=24), linked, unsubstituted + 24 UDP-N-acetyl-alpha-D-glucosamine(2-) <=> 24 H+ + Isoheptadecanoyllipoteichoic acid (n=24), linked, N-acetyl-D-glucosamine + 24 UDP  (cytosol)
   Genes: 0000000.0.peg.1275

12. Teichoic acid D-alanine substituted export
   Peptidoglycan polymer (n-1 subunits) + Prenol-45n teichoic acid-alanine substituted <=> glycerol teichoic acid (n=45), linked, D-ala substituted + Undecaprenyl phosphate  (cytosol)
   Genes: 0000000.0.peg.1678

13. Teichoic acid glucose substituted export
   Peptidoglycan polymer (n-1 subunits) + Prenol-45n teichoic acid-glucose substituted <=> glycerol teichoic acid (n=45), linked, glucose substituted + Undecaprenyl phosphate  (cytosol)
   Genes: 0000000.0.peg.1678

14. Teichoic acid unsubstituted export
   Peptidoglycan polymer (n-1 subunits) + Prenol-45n teichoic acid <=> glycerol teichoic acid (n=45), linked, unsubstituted + Undecaprenyl phosphate  (cytosol)
   Genes: 0000000.0.peg.1678

Subsystem: Cell wall biosynthesis